Pathway: Vancomycin resistance - Alteromonas australica DE170
KEGG pathway aaus01502
Organism: Alteromonas australica DE170 (Prokaryotes > Bacteria > other Gammaproteobacteria > Alteromonas)
Genes are placed on KEGG's reference pathway by orthology. The organism may not use every step.
Class: Human Diseases > Drug resistance: antimicrobial

Vancomycin (VCM) is a glycopeptide antibiotic agent that inhibits the synthesis of peptidolgycan in the production of bacterial cell walls. It is active in most Gram-positive bacteria and acts by binding to the D-Ala-D-Ala C-terminus of pentapeptide, thus blocking the addition of subunits to the peptidoglycan backbone. The resistance to VCM was first described among enterococci in the late 1980s in Europe. Subsequently, vancomycin-resistant enteococci (VRE) have been observed in many countries. The genes encoding resistance are carried on plasmids that can tranfer themselves from cell to cell and on tranponsons that can jump from plamids to the chromosome. Up to now, at least six resistance operon types are characterized, namely VanA, VanB, VanC, VanD, VanE and VanG. The VanA and VanB operons are detected on plasmids or in the chromosome, whereas the rest are found in the chromosome. In addition, Streptomyces, which is non-pathogenic, non-glycopeptide-producing actinomycete, also shows high-level resistance to VCM. In Streptomyces, novel genes (vanK and vanJ) are characterized with no counterparts found in the resistance clusters of pathogenic bacteria. The expression of vancomycin resistance pathway is induced by the VanS-VanR two component system, and D-Ala-D-Lac or D-Ala-D-Ser dipsipeptides are formed in place of D-Ala-D-Ala dipeptide. Thus, VCM cannot bind to pentadepsipeptide[D-Lac] or pentadepsipeptide[D-Ser]. The D-Ala-D-Lac variation shows high levels of resistance to VCM, especially in VanA type, wheras the D-Ala-D-Ser variation shows low levels of resistance. The modified pepidoglycan can interact with cross-linking enzymes (PBPs), thus cell wall is successfully formed.

Genes:
  EP12_15010: D-alanine--D-alanine ligase [K01921; EC 6.3.2.4]
  EP12_02775: alanine racemase [K01775; EC 5.1.1.1]
  murF (EP12_15040): UDP-N-acetylmuramoyl-tripeptide--D-alanyl-D-alanine ligase [K01929; EC 6.3.2.10]
